One subsystem of iJNP4SB_ME_simplified (SBGlab/PET2PHA), a genome-scale metabolic model of Pseudomonas putida KT2440: 3 reactions and 3 genes.
The model file names no subsystems; reactions are grouped by the subsystem or pathway that their identifiers have in BiGG, VMH, KEGG or MetaCyc, so a group may be only a fragment of its pathway.

reaction | equation | compartment | EC | gene rule | PMID
cobalamin biosynthesis | H2O + O2 + Reduced_FMN → Urea + 5 6 Dimethylbenzimidazole + 1 2 Dioxopropanoic acid + D Erythrose 4 phosphate | cytosol | - | PP_1674 | -
hydrogenobyrinic acid a c diamide synthase glutamine hydrolysing | 2 ATP + H2O + 2 L_Glutamine + Hydrogenobyrinate → 2 ADP + 2 H + Diphosphate + 2 L_Glutamate + Hydrogenobyrinate a c diamide | cytosol | - | PP_1673 | -
cobaltochelatase | ATP + H2O + Co2 + Hydrogenobyrinate a c diamide → ADP + 2 H + Phosphate + Cob II yrinate a c diamide | cytosol | 6.6.1.2 | PP_3507 | -

Subsystem: Cofactor and Prosthetic Group Biosynthesis, Porphyrin and Chlorophyll Metabolism